AGORA2 Pseudomonas fluorescens Q8r1 96: ROS detoxification
Organism: Pseudomonas fluorescens Q8r1 96
3 reactions and 12 genes.
Reactions are grouped by the subsystem they have in other AGORA2 strains.

- 2 proton + 2 superoxide -> Hydrogen peroxide + O2 in the cytoplasm. Superoxide Dismutase (EC 1.15.1.1), encoded by PFLQ8_RS23840 or PFLQ8_RS21865.
- Hydrogen peroxide + Reduced thioredoxin -> 2 Water + Oxidized thioredoxin in the cytoplasm. hydrogen peroxide reductase (thioredoxin) (EC 1.11.1.7), encoded by PFLQ8_RS19715 or PFLQ8_RS20400 or PFLQ8_RS01070 or PFLQ8_RS25790.
- 2 Hydrogen peroxide -> 2 Water + O2 in the cytoplasm. Hydrogen-Peroxide:Hydrogen-Peroxide Oxidoreductase Ec:1.11.1.6, encoded by PFLQ8_RS18635 or PFLQ8_RS03060 or PFLQ8_RS07455 or PFLQ8_RS27975 or PFLQ8_RS03950 or PFLQ8_RS24490.